# Amino sugar and nucleotide sugar metabolism - Campylobacter coli RM4661
KEGG pathway ccy00520
Organism: Campylobacter coli RM4661 (Prokaryotes > Bacteria > Campylobacterota > Campylobacter)
Derived from the reference map by orthology, which does not show that the pathway is active here.
Class: Metabolism > Carbohydrate metabolism

UDP-MurNAc biosynthesis, Fru-6P => UDP-MurNAc (module M00995, complete in this genome):
Step 1: D-Fructose 6-phosphate => D-Glucosamine 6-phosphate. L-Glutamine + D-Fructose 6-phosphate <=> L-Glutamate + D-Glucosamine 6-phosphate (R00768, EC 2.6.1.16). Catalysed by glutamine---fructose-6-phosphate transaminase (isomerizing): YSS_07400.
Step 2: D-Glucosamine 6-phosphate <=> alpha-D-Glucosamine 1-phosphate. alpha-D-Glucosamine 1-phosphate <=> D-Glucosamine 6-phosphate (R02060, EC 5.4.2.10). Catalysed by phosphoglucosamine mutase: YSS_01575.
Step 3: alpha-D-Glucosamine 1-phosphate => N-Acetyl-alpha-D-glucosamine 1-phosphate. Acetyl-CoA + alpha-D-Glucosamine 1-phosphate <=> CoA + N-Acetyl-alpha-D-glucosamine 1-phosphate (R05332, EC 2.3.1.157). Catalysed by bifunctional UDP-N-acetylglucosamine pyrophosphorylase / glucosamine-1-phosphate N-acetyltransferase: glmU (YSS_04105).
Step 4: N-Acetyl-alpha-D-glucosamine 1-phosphate => UDP-N-acetyl-alpha-D-glucosamine. UTP + N-Acetyl-alpha-D-glucosamine 1-phosphate <=> Diphosphate + UDP-N-acetyl-alpha-D-glucosamine (R00416, EC 2.7.7.23). Catalysed by bifunctional UDP-N-acetylglucosamine pyrophosphorylase / glucosamine-1-phosphate N-acetyltransferase: glmU.
Step 5: UDP-N-acetyl-alpha-D-glucosamine => UDP-N-acetyl-3-(1-carboxyvinyl)-D-glucosamine. Phosphoenolpyruvate + UDP-N-acetyl-alpha-D-glucosamine <=> UDP-N-acetyl-3-(1-carboxyvinyl)-D-glucosamine + Orthophosphate (R00660, EC 2.5.1.7). Catalysed by UDP-N-acetylglucosamine 1-carboxyvinyltransferase: YSS_04695.
Step 6: UDP-N-acetyl-3-(1-carboxyvinyl)-D-glucosamine => UDP-N-acetylmuramate. UDP-N-acetylmuramate + NAD+ <=> UDP-N-acetyl-3-(1-carboxyvinyl)-D-glucosamine + NADH + H+ (R03191, EC 1.3.1.98). Catalysed by UDP-N-acetylmuramate dehydrogenase: murB (YSS_09540). Alternatively: UDP-N-acetylmuramate + NADP+ <=> UDP-N-acetyl-3-(1-carboxyvinyl)-D-glucosamine + NADPH + H+ (R03192, EC 1.3.1.98). Catalysed by UDP-N-acetylmuramate dehydrogenase: murB.

UDP-Glc biosynthesis, Glc => UDP-Glc (module M00549, partly present):
Step 1: alpha-D-Glucose => alpha-D-Glucose 6-phosphate. Reaction R01786 or R02189. No gene is listed for this step.
Step 2: alpha-D-Glucose 6-phosphate <=> D-Glucose 1-phosphate. D-Glucose 1-phosphate <=> alpha-D-Glucose 6-phosphate (R00959, EC 5.4.2.2). Catalysed by phosphomannomutase / phosphoglucomutase: YSS_07580.
Step 3: D-Glucose 1-phosphate <=> UDP-glucose. UTP + D-Glucose 1-phosphate <=> Diphosphate + UDP-glucose (R00289, EC 2.7.7.9). Catalysed by UTP--glucose-1-phosphate uridylyltransferase: YSS_08235.

Further reactions:
D-Mannose 6-phosphate <=> D-Mannose 1-phosphate (R01818, EC 5.4.2.8). Catalysed by phosphomannomutase / phosphoglucomutase: YSS_07580.
UDP-glucose <=> UDP-alpha-D-galactose (R00291, EC 5.1.3.2). Catalysed by UDP-glucose 4-epimerase: YSS_06120.
alpha-D-Glucose 6-phosphate <=> beta-D-Fructose 6-phosphate (R02740, EC 5.3.1.9). Catalysed by glucose-6-phosphate isomerase: YSS_08230.
alpha-D-Glucose 6-phosphate <=> D-Fructose 6-phosphate (R13199, EC 5.3.1.9). Catalysed by glucose-6-phosphate isomerase: YSS_08230.

Other genes on the map:
YSS_07640: UDP-N-acetylglucosamine 2-epimerase [K08068; EC 3.2.1.183]
YSS_06170: UDP-N-acetylglucosamine 2-epimerase [K08068; EC 3.2.1.183]
YSS_07645: polyhydroxyalkanoate synthesis repressor PhaR [K01654; EC 2.5.1.56]
YSS_06165: polyhydroxyalkanoate synthesis repressor PhaR [K01654; EC 2.5.1.56]
YSS_02340: aminotransferase DegT [K13017; EC 2.6.1.98]
YSS_07020: N-acetyl glucosamine/N-acetyl galactosamine epimerase [K15894; EC 4.2.1.115]
YSS_07025: C4 aminotransferase [K15895; EC 2.6.1.92]
YSS_07135: N-acetyltransferase [K15896; EC 2.3.1.202]
YSS_07130: nucleotidase [K15897; EC 3.6.1.57]
YSS_07155: N-acetylneuraminate synthase [K15898; EC 2.5.1.97]
YSS_07125: CMP-N-acetylneuraminic acid synthetase [K15899; EC 2.7.7.81]
YSS_06070: UDP-GlcNAc C4,6 dehydratase [K15912; EC 4.2.1.135]
YSS_06075: aminotransferase DegT [K15910; EC 2.6.1.34]
YSS_06080: acetyltransferase [K15913; EC 2.3.1.203]
YSS_07205: UDP-N-acetylglucosamine 2-epimerase [K18429; EC 3.2.1.184]
YSS_07200: hypothetical protein [K18430; EC 2.5.1.101]
YSS_07220: Post-translational flagellin modification protein B [K18431; EC 2.7.7.82]
YSS_06180: N-acylneuraminate cytidylyltransferase [K18431; EC 2.7.7.82]
YSS_07635: N-acylneuraminate cytidylyltransferase [K18431; EC 2.7.7.82]

Compounds on the reference map, across all species:
UDP-glucose; D-Glucose; UDP-N-acetyl-alpha-D-glucosamine; UDP-alpha-D-galactose; D-Fructose 6-phosphate; D-Fructose; GDP-mannose; D-Glucose 1-phosphate; CMP-N-acetylneuraminate; N-Acetyl-D-glucosamine; D-Mannose; UDP-glucuronate; D-Xylose; UDP-D-xylose; D-Glucuronate; UDP-N-acetyl-D-galactosamine; D-Arabinose; L-Arabinose; alpha-D-Glucose; N-Acetylneuraminate; D-Mannose 6-phosphate; GDP-L-fucose; D-Glucosamine; D-Galacturonate; D-Glucosamine 6-phosphate; N-Acetyl-D-glucosamine 6-phosphate; GDP-glucose; alpha-D-Galactose 1-phosphate; Chitin; ADP-glucose; CDP-glucose; UDP-D-galacturonate; D-Mannose 1-phosphate; N-Acetyl-D-mannosamine; alpha-D-Glucose 6-phosphate; Pectin; Chitosan; UDP-L-arabinose; GDP-D-mannuronate; alpha-D-Galactose; Ferricytochrome b5; Ferrocytochrome b5; L-Fucose; UDP-N-acetylmuramate; N-Acetyl-D-galactosamine; UDP-N-acetyl-D-mannosamine; CDP-4-dehydro-6-deoxy-D-glucose; GDP-4-dehydro-6-deoxy-D-mannose; UDP-apiose; Chitobiose; CDP-abequose; UDP-L-rhamnose; GDP-L-galactose; 1,4-beta-D-Xylan; Arabinan; N-Acetylmuramate; GDP-6-deoxy-D-talose; L-Fucose 1-phosphate; GDP-6-deoxy-D-mannose; N-Glycoloyl-neuraminate; CDP-3,6-dideoxy-D-glucose; CDP-3,6-dideoxy-D-mannose; CMP-N-glycoloylneuraminate; UDP-alpha-D-galactofuranose; beta-L-Arabinose 1-phosphate; 1-Phospho-alpha-D-galacturonate; UDP-4-dehydro-6-deoxy-D-glucose; N-Acetyl-D-mannosamine 6-phosphate; CDP-4-dehydro-3,6-dideoxy-D-glucose; N-Acetyl-alpha-D-glucosamine 1-phosphate; UDP-N-acetyl-2-amino-2-deoxy-D-glucuronate; UDP-2-acetamido-4-dehydro-2,6-dideoxyglucose; UDP-2-acetamido-4-amino-2,4,6-trideoxy-alpha-D-glucose; UDP-N-acetyl-3-(1-carboxyvinyl)-D-glucosamine; D-Glucuronate 1-phosphate; D-Glucosaminide; alpha-D-Glucosamine 1-phosphate; UDP-N-acetyl-D-mannosaminouronate; N-Acetylneuraminate 9-phosphate; D-Galactosamine 6-phosphate; UDP-6-sulfoquinovose; UDP-N-acetyl-D-galactosaminuronic acid; GDP-L-gulose; UDP-L-Ara4N; UDP-L-Ara4FN; UDP-L-Ara4O; Undecaprenyl phosphate alpha-L-Ara4FN; Undecaprenyl phosphate alpha-L-Ara4N; alpha-D-Arabinopyranose 1-phosphate; N-Acetylmuramic acid 6-phosphate; GDP-D-arabinopyranose; CDP-4-dehydro-3,6-dideoxy-D-glucose epimer; CDP-ascarylose; UDP-4-keto-rhamnose; N-Acetyl-alpha-D-galactosamine 1-phosphate; UDP-L-arabinofuranose; UDP-2,3-diacetamido-2,3-dideoxy-alpha-D-glucuronate; UDP-2,3-diacetamido-2,3-dideoxy-alpha-D-mannuronate; 1,6-Anhydro-N-acetyl-beta-muramate; UDP-2-acetamido-2,6-dideoxy-beta-L-arabino-hexos-4-ulose; UDP-4-amino-4,6-dideoxy-N-acetyl-beta-L-altrosamine; UDP-2,4-bis(acetamido)-2,4,6-trideoxy-beta-L-altropyranose; 2,4-Bis(acetamido)-2,4,6-trideoxy-beta-L-altropyranose; Pseudaminic acid; CMP-pseudaminic acid; UDP-N,N'-diacetylbacillosamine; UDP-2-acetamido-3-amino-2,3-dideoxy-alpha-D-glucuronate; UDP-2-acetamido-2-deoxy-alpha-D-ribo-hex-3-uluronate; N,N'-Diacetyllegionaminate; CMP-N,N'-diacetyllegionaminate; 2,4-Diacetamido-2,4,6-trideoxy-D-mannopyranose; GDP-4-amino-4,6-dideoxy-alpha-D-mannose; GDP-4-acetamido-4,6-dideoxy-alpha-D-mannose; 3-Deoxy-D-glycero-D-galacto-non-2-ulopyranosonate; N-Acetylmuramic acid alpha-1-phosphate; 3-Deoxy-D-glycero-D-galacto-non-2-ulopyranosonate 9-phosphate; CMP-3-deoxy-D-glycero-D-galacto-non-2-ulopyranosonate; alpha-D-Galactosamine 1-phosphate

Modules complete in this genome:
UDP-GlcNAc biosynthesis, prokaryotes, Fru-6P => UDP-GlcNAc (M00909)
UDP-MurNAc biosynthesis, Fru-6P => UDP-MurNAc (M00995)

Related pathways:
Glycolysis / Gluconeogenesis; Pentose and glucuronate interconversions; Fructose and mannose metabolism; Galactose metabolism; Starch and sucrose metabolism; Lipopolysaccharide biosynthesis; Peptidoglycan biosynthesis
